Ubiquinone and other terpenoid-quinone biosynthesis in Methyloversatilis universalis Fam50001
Subsystem of AGORA 1.03 Methyloversatilis universalis Fam50001, a genome-scale metabolic model of Methyloversatilis universalis Fam50001. It holds 19 reactions and 11 genes.

reaction | equation | compartment | EC | gene rule | PMID
oxidoreductase | 2-Octaprenyl-3-methyl-6-methoxy-1,4-benzoquinone + Nicotinamide adenine dinucleotide phosphate - reduced + O2 → Water + Nicotinamide adenine dinucleotide phosphate + 2-Octaprenyl-3-methyl-5-hydroxy-6-methoxy-1,4-benzoquinone | cytosol | - | g.216519.CDS.3187 or g.216519.CDS.2136 | -
Chorismate pyruvate lyase | chorismate → 4-hydroxybenzoate + pyruvate | cytosol | 4.1.3.40 | g.216519.CDS.2928 | -
Hydroxybenzoate octaprenyltransferase | 4-hydroxybenzoate + all-trans-Octaprenyl diphosphate → 3-Octaprenyl-4-hydroxybenzoate + Diphosphate | cytosol | 2.5.1.39 | g.216519.CDS.2100 | -
Octaprenyl-hydroxybenzoate decarboxylase | 3-Octaprenyl-4-hydroxybenzoate + proton → 2-Octaprenylphenol + carbon dioxide | cytosol | 4.1.1.98 | g.216519.CDS.2522 or g.216519.CDS.2539 | -
R04987 | 2-Octaprenylphenol + proton + Nicotinamide adenine dinucleotide phosphate - reduced + O2 → 2-Octaprenyl-6-hydroxyphenol + Water + Nicotinamide adenine dinucleotide phosphate | cytosol | - | g.216519.CDS.2196 | -
2-octaprenyl-6-hydroxyphenol methylase | 2-Octaprenyl-6-hydroxyphenol + S-Adenosyl-L-methionine → 2-Octaprenyl-6-methoxyphenol + S-Adenosyl-L-homocysteine + proton | cytosol | 2.1.1.222 | unknown gene | -
2-octaprenyl-6-methoxyphenol hydroxylase | 2-Octaprenyl-6-methoxyphenol + O2 → 2-Octaprenyl-6-methoxy-1,4-benzoquinone + Water | cytosol | - | g.216519.CDS.2144 | -
2-octaprenyl-6-methoxyphenol hydroxylase (anaerobic) | 2-Octaprenyl-6-methoxyphenol + 2 ATP + 3 Water + Nicotinamide adenine dinucleotide → 2-Octaprenyl-6-methoxy-1,4-benzoquinol + 2 ADP + 3 proton + Nicotinamide adenine dinucleotide - reduced + 2 hydrogenphosphate | cytosol | - | - | -
2-Octaprenyl-6-methoxy-benzoquinol methylase | 2-Octaprenyl-6-methoxy-1,4-benzoquinol + S-Adenosyl-L-methionine → 2-Octaprenyl-3-methyl-6-methoxy- 1,4-benzoquinol + S-Adenosyl-L-homocysteine + proton | cytosol | 2.1.1.201 | - | -
2-Octaprenyl-3-methyl-6-methoxy-1,4-benzoquinol hydroxylase (anaerobic) | 2-Octaprenyl-3-methyl-6-methoxy- 1,4-benzoquinol + 2 ATP + 3 Water + Nicotinamide adenine dinucleotide → 2-Octaprenyl-3-methyl-5-hydroxy-6-methoxy-1,4-benzoquinol + 2 ADP + 3 proton + Nicotinamide adenine dinucleotide - reduced + 2 hydrogenphosphate | cytosol | - | - | -
3-Dimethylubiquinonol 3-methyltransferase | 2-Octaprenyl-3-methyl-5-hydroxy-6-methoxy-1,4-benzoquinol + S-Adenosyl-L-methionine → S-Adenosyl-L-homocysteine + proton + Ubiquinol-8 | cytosol | 2.1.1.64 | - | -
S-adenosylmethione:2-demthylmenaquinone methyltransferase (menaquinone 7), reversed | S-Adenosyl-L-homocysteine + proton + Menaquinone 7 → 2-Demethylmenaquinone 7 + S-Adenosyl-L-methionine | cytosol | - | unknown gene | -
1,4-dihydroxy-2-naphthoate polyprenyltransferase | 2-Demethylmenaquinone 7 + carbon dioxide + Nicotinamide adenine dinucleotide - reduced + Diphosphate → 1,4-Dihydroxy-2-naphthoate + all-trans-Heptaprenyl diphosphate + Nicotinamide adenine dinucleotide | cytosol | - | unknown gene | -
1,4-dihydroxy-2-naphthoate octaprenyltransferase (EC 2.5.1.74) | 1,4-Dihydroxy-2-naphthoate + Phytyl diphosphate ⇌ carbon dioxide + Demethylphylloquinone + proton + Diphosphate | cytosol | - | g.216519.CDS.1316 | -
2-heptaprenyl-1,4-naphthoquinone methyltransferase (EC 2.1.1.163) | S-Adenosyl-L-methionine + Demethylphylloquinone ⇌ S-Adenosyl-L-homocysteine + proton + phylloquinone | cytosol | - | g.216519.CDS.2822 | -
S-adenosylmethione:2-demthylmenaquinone methyltransferase (menaquinone 8) | 2-Demethylmenaquinone 8 + S-Adenosyl-L-methionine ⇌ S-Adenosyl-L-homocysteine + proton + Menaquinone 8 | cytosol | - | g.216519.CDS.2822 | -
1,4-dihydroxy-2-naphthoate octaprenyltransferase | 1,4-Dihydroxy-2-naphthoate + proton + all-trans-Octaprenyl diphosphate → 2-Demethylmenaquinol 8 + carbon dioxide + Diphosphate | cytosol | 2.5.1.74 | g.216519.CDS.1316 | -
2-Octaprenylphenol hydroxylase (anaerobic) | 2-Octaprenylphenol + 2 ATP + 3 Water + Nicotinamide adenine dinucleotide → 2-Octaprenyl-6-hydroxyphenol + 2 ADP + 3 proton + Nicotinamide adenine dinucleotide - reduced + 2 hydrogenphosphate | cytosol | - | - | -
naphthoate synthase | O-Succinylbenzoyl-CoA → Coenzyme A + 1,4-Dihydroxy-2-naphthoate | cytosol | 4.1.3.36 | g.216519.CDS.2904 | -

Genes: g.216519.CDS.3187, g.216519.CDS.2136, g.216519.CDS.2144, g.216519.CDS.2822, g.216519.CDS.2928, g.216519.CDS.1316, g.216519.CDS.2100, g.216519.CDS.2196, g.216519.CDS.2904, g.216519.CDS.2522, g.216519.CDS.2539